Model Exported from COBRA Toolbox (hongzhonglu/yeast_GEM_multi_omics_analysis): Oxidative phosphorylation
Organism: Saccharomyces cerevisiae S288C
12 reactions and 55 genes.

1. ATP synthase
   ADP + 3 H+ + phosphate → ATP + 2 H+ + H2O  (cytoplasm)
   Genes: ATP8 [Q0080] and ATP6 [Q0085] and OLI1 [Q0130] and ATP1 [YBL099W] and ATP3 [YBR039W] and ATP16 [YDL004W] and ATP5 [YDR298C] and ATP17 [YDR377W] and ATP2 [YJR121W] and ATP7 [YKL016C] and ATP14 [YLR295C] and ATP18 [YML081C-A] and ATP4 [YPL078C] and ATP15 [YPL271W] and TIM11 [YDR322C-A] and ATP20 [YPR020W] and ATP19 [YOL077W-A]

2. inorganic diphosphatase
   diphosphate + H2O → H+ + 2 phosphate  (cytoplasm)
   Genes: IPP1 [YBR011C]

3. NADH dehydrogenase, cytosolic/mitochondrial
   H+ + NADH + ubiquinone-6 → NAD + ubiquinol-6  (cytoplasm)
   Genes: NDE2 [YDL085W] or NDE1 [YMR145C]

4. NADH:ubiquinone oxidoreductase
   H+ + NADH + ubiquinone-6 → NAD + ubiquinol-6  (cytoplasm)
   Genes: NDI1 [YML120C]

5. polyphosphate polymerase, c
   2 ATP + H2O → 2 ADP + H+ + polyphosphate  (cytoplasm)
   Genes: VTC4 [YJL012C]
   Note: Volatile esters and polyphosphate curation (PR #337)

6. polyphosphate phosphohydrolase, v
   H2O + polyphosphate ⇌ H+ + 2 phosphate  (cytoplasm)
   Genes: PPX1 [YHR201C] or PPN1 [YDR452W]
   Note: Volatile esters and polyphosphate curation (PR #337)

7. polyphosphate phosphohydrolase, m
   H2O + polyphosphate ⇌ H+ + 2 phosphate  (cytoplasm)
   Genes: PPX1 [YHR201C] or PPN1 [YDR452W]
   Note: Volatile esters and polyphosphate curation (PR #337)

8. polyphosphate phosphohydrolase, n
   H2O + polyphosphate ⇌ H+ + 2 phosphate  (cytoplasm)
   Genes: PPX1 [YHR201C] or PPN1 [YDR452W]
   Note: Volatile esters and polyphosphate curation (PR #337)

9. ferrocytochrome-c:hydrogen-peroxide oxidoreductase
   2 ferrocytochrome c + hydrogen peroxide → 2 ferricytochrome c + 2 H2O  (cytoplasm)
   Genes: (CYC7 [YEL039C] and CCP1 [YKR066C]) or (CYC1 [YJR048W] and CCP1 [YKR066C])
   Note: MetaNetX ID curated (PR #220)

10. ubiquinol:ferricytochrome c reductase
   2 ferricytochrome c + 1.266 H+ + ubiquinol-6 → 2 ferrocytochrome c + 2.532 H+ + ubiquinone-6  (cytoplasm)
   Genes: (COB [Q0105] and COR1 [YBL045C] and QCR7 [YDR529C] and RIP1 [YEL024W] and CYC7 [YEL039C] and QCR6 [YFR033C] and QCR9 [YGR183C] and QCR10 [YHR001W-A] and QCR8 [YJL166W] and CYT1 [YOR065W] and QCR2 [YPR191W]) or (COB [Q0105] and COR1 [YBL045C] and QCR7 [YDR529C] and RIP1 [YEL024W] and QCR6 [YFR033C] and QCR9 [YGR183C] and QCR10 [YHR001W-A] and QCR8 [YJL166W] and CYC1 [YJR048W] and CYT1 [YOR065W] and QCR2 [YPR191W])

11. ferrocytochrome-c:oxygen oxidoreductase
   ferrocytochrome c + 1.266 H+ + 0.25 oxygen → ferricytochrome c + 0.633 H+ + 0.5 H2O  (cytoplasm)
   Genes: (COX1 [Q0045] and COX2 [Q0250] and COX3 [Q0275] and COX9 [YDL067C] and CYC7 [YEL039C] and COX4 [YGL187C] and COX13 [YGL191W] and COX6 [YHR051W] and COX5B [YIL111W] and COX12 [YLR038C] and COX8 [YLR395C] and COX7 [YMR256C]) or (COX1 [Q0045] and COX2 [Q0250] and COX3 [Q0275] and COX9 [YDL067C] and CYC7 [YEL039C] and COX4 [YGL187C] and COX13 [YGL191W] and COX6 [YHR051W] and COX12 [YLR038C] and COX8 [YLR395C] and COX7 [YMR256C] and COX5A [YNL052W]) or (COX1 [Q0045] and COX2 [Q0250] and COX3 [Q0275] and COX9 [YDL067C] and COX4 [YGL187C] and COX13 [YGL191W] and COX6 [YHR051W] and COX5B [YIL111W] and CYC1 [YJR048W] and COX12 [YLR038C] and COX8 [YLR395C] and COX7 [YMR256C]) or (COX1 [Q0045] and COX2 [Q0250] and COX3 [Q0275] and COX9 [YDL067C] and COX4 [YGL187C] and COX13 [YGL191W] and COX6 [YHR051W] and CYC1 [YJR048W] and COX12 [YLR038C] and COX8 [YLR395C] and COX7 [YMR256C] and COX5A [YNL052W]) or (COX1 [Q0045] and COX2 [Q0250] and COX3 [Q0275] and COX9 [YDL067C] and COX23 [YHR116W] and COX20 [YDR231C] and COX18 [YGR062C] and COX16 [YJL003W] and COX11 [YPL132W] and COX19 [YLL018C-A])
   Note: MetaNetX ID curated (PR #220)

12. thiosulfate:ferricytochrome-c oxidoreductase
   2 ferricytochrome c + 2 thiosulfate ⇌ 2 ferrocytochrome c + tetrathionate  (cytoplasm)
   Note: added after the Biolog update (PR #149); R00029;tetrathionate_S Source | MetaNetX ID curated (PR #220) | KEGG ID curated (PR #220) | model.S(2597,3743) curated (PR #222) | model.S(2598,3743) curated (PR #222)

Genes: ATP8, ATP6, OLI1, ATP1, ATP3, ATP16, ATP5, ATP17, ATP2, ATP7, ATP14, ATP18, ATP4, ATP15, TIM11, ATP20, ATP19, CYC7, CCP1, CYC1, COX1, COX2, COX3, COX9, COX4, COX13, COX6, COX5B, COX12, COX8, COX7, COX5A, COX23, COX20, COX18, COX16, COX11, COX19, COB, COR1, QCR7, RIP1, QCR6, QCR9, QCR10, QCR8, CYT1, QCR2, IPP1, NDE2, NDE1, NDI1, VTC4, PPX1, PPN1